Pyrimidine metabolism in an organism or community that the file does not name
Subsystem of Model Exported from COBRA Toolbox (ssbio/Treponema_pallidum_Nichols), a genome-scale metabolic model of an organism or community that the file does not name. It holds 51 reactions and 17 genes.
The model file names no subsystems; reactions are grouped by the subsystem or pathway that their identifiers have in BiGG, VMH, KEGG or MetaCyc, so a group may be only a fragment of its pathway.

- H+ + ATP + CMP -> ADP + CDP in the cytosol. ATP:CMP phosphotransferase (EC 2.7.4.25, 2.7.4.14), encoded by TPANIC_RS01675 and TPANIC_RS01415.
- CDP + trdrd -> dCDP + H2O + trdox in the cytosol. 2'-Deoxycytidine diphosphate:oxidized-thioredoxin 2'-oxidoreductase (EC 1.17.4.1), encoded by TPANIC_RS00260 or TPANIC_RS04975.
- ATP + dCDP -> ADP + dCTP in the cytosol. ATP:dCDP phosphotransferase (EC 2.7.4.6), encoded by TPANIC_RS04985.
- dCTP + Cytidine -> H+ + CMP + dCDP in the cytosol. dCTP:cytidine 5'-phosphotransferase (EC 2.7.1.48), encoded by TPANIC_RS03300.
- H+ + CMP + dCDP -> dCTP + Cytidine in the cytosol. dCTP:cytidine 5'-phosphotransferase (EC 2.7.1.48), encoded by TPANIC_RS03300.
- dCTP + Uridine -> H+ + dCDP + UMP in the cytosol. dCTP:uridine 5'-phosphotransferase (EC 2.7.1.48), encoded by TPANIC_RS03300.
- H2O + UMP -> Phosphate + Uridine in the cytosol. Uridine 5'-monophosphate phosphohydrolase (EC 3.1.3.5), encoded by TPANIC_RS00510 or TPANIC_RS02050.
- dATP + Uridine -> H+ + UMP + dADP in the cytosol. dATP:uridine 5'-phosphotransferase (EC 2.7.1.48), encoded by TPANIC_RS03300.
- H+ + ATP + UMP -> ADP + UDP in the cytosol. ATP:UMP phosphotransferase (EC 2.7.4.22, 2.7.4.14, 2.7.4.4), encoded by TPANIC_RS00485.
- H+ + UMP + dADP -> dATP + Uridine in the cytosol. dATP:uridine 5'-phosphotransferase (EC 2.7.1.48), encoded by TPANIC_RS03300.
- Cytidine + dATP -> H+ + CMP + dADP in the cytosol. dATP:cytidine 5'-phosphotransferase (EC 2.7.1.48), encoded by TPANIC_RS03300.
- H+ + CMP + dADP -> Cytidine + dATP in the cytosol. dATP:cytidine 5'-phosphotransferase (EC 2.7.1.48), encoded by TPANIC_RS03300.
- Cytidine + dUTP -> H+ + CMP + dUDP in the cytosol. dUTP:cytidine 5'-phosphotransferase (EC 2.7.1.48), encoded by TPANIC_RS03300.
- ATP + dUDP -> ADP + dUTP in the cytosol. ATP:dUDP phosphotransferase (EC 2.7.4.6), encoded by TPANIC_RS04985.
- Uridine + dUTP -> H+ + UMP + dUDP in the cytosol. dUTP:uridine 5'-phosphotransferase (EC 2.7.1.48), encoded by TPANIC_RS03300.
- H+ + UMP + dGDP -> Uridine + dGTP in the cytosol. dGTP:uridine 5'-phosphotransferase (EC 2.7.1.48), encoded by TPANIC_RS03300.
- Uridine + dGTP -> H+ + UMP + dGDP in the cytosol. dGTP:uridine 5'-phosphotransferase (EC 2.7.1.48), encoded by TPANIC_RS03300.
- H+ + dCDP + UMP -> dCTP + Uridine in the cytosol. dCTP:uridine 5'-phosphotransferase (EC 2.7.1.48), encoded by TPANIC_RS03300.
- Uridine + TTP -> H+ + UMP + dTDP in the cytosol. dTTP:uridine 5'-phosphotransferase (EC 2.7.1.48), encoded by TPANIC_RS03300.
- H+ + UMP + dUDP -> Uridine + dUTP in the cytosol. dUTP:uridine 5'-phosphotransferase (EC 2.7.1.48), encoded by TPANIC_RS03300.
- Uridine + UTP -> H+ + UDP + UMP in the cytosol. UTP:uridine 5'-phosphotransferase (EC 2.7.1.48), encoded by TPANIC_RS03300.
- Phosphate + Uridine -> Ribose 1-phosphate + Uracil in the cytosol. Uridine:phosphate alpha-D-ribosyltransferase (EC 2.4.2.2, 2.4.2.3), encoded by TPANIC_RS05080.
- Ribose 1-phosphate + Uracil -> Phosphate + Uridine in the cytosol. Uridine:phosphate alpha-D-ribosyltransferase (EC 2.4.2.2, 2.4.2.3), encoded by TPANIC_RS05080.
- Uracil + deoxyribose-1-phosphate -> Phosphate + Deoxyuridine in the cytosol. deoxyuridine:orthophosphate 2-deoxy-D-ribosyltransferase (EC 2.4.2.4, 2.4.2.23, 2.4.2.1, 2.4.2.3), encoded by TPANIC_RS03640.
- Phosphate + Deoxyuridine -> Uracil + deoxyribose-1-phosphate in the cytosol. deoxyuridine:orthophosphate 2-deoxy-D-ribosyltransferase (EC 2.4.2.4, 2.4.2.23, 2.4.2.1, 2.4.2.3), encoded by TPANIC_RS03640.
- H2O + dUTP -> PPi + 2 H+ + dUMP in the cytosol. dUTP nucleotidohydrolase (EC 3.6.1.19, 3.6.1.23), encoded by TPANIC_RS04365.
- H+ + ATP + dUMP -> ADP + dUDP in the cytosol. ATP:dUMP phosphotransferase (EC 2.7.4.4, 2.7.4.9), encoded by TPANIC_RS01735.
- H+ + CMP + dUDP -> Cytidine + dUTP in the cytosol. dUTP:cytidine 5'-phosphotransferase (EC 2.7.1.48), encoded by TPANIC_RS03300.
- Cytidine + TTP -> H+ + CMP + dTDP in the cytosol. dTTP:cytidine 5'-phosphotransferase (EC 2.7.1.48), encoded by TPANIC_RS03300.
- ATP + dTDP -> ADP + TTP in the cytosol. ATP:dTDP phosphotransferase (EC 2.7.4.6), encoded by TPANIC_RS04985.
- Cytidine + dGTP -> H+ + CMP + dGDP in the cytosol. dGTP:cytidine 5'-phosphotransferase (EC 2.7.1.48), encoded by TPANIC_RS03300.
- H+ + CMP + dGDP -> Cytidine + dGTP in the cytosol. dGTP:cytidine 5'-phosphotransferase (EC 2.7.1.48), encoded by TPANIC_RS03300.
- H2O + dUMP -> Phosphate + Deoxyuridine in the cytosol. 2'-Deoxyuridine 5'-monophosphate phosphohydrolase (EC 3.1.3.5), encoded by TPANIC_RS00510 or TPANIC_RS02050 or TPANIC_RS02050.
- dUMP + 5-10-Methylenetetrahydrofolate + FADH2 -> H+ + Tetrahydrofolate + dTMP + FAD in the cytosol. 5,10-methylenetetrahydrofolate,NADPH:dUMP C-methyltransferase (EC 2.1.1.148), encoded by TPANIC_RS04970.
- H+ + Tetrahydrofolate + dTMP + FAD -> dUMP + 5-10-Methylenetetrahydrofolate + FADH2 in the cytosol. 5,10-methylenetetrahydrofolate,NADPH:dUMP C-methyltransferase (EC 2.1.1.148), encoded by TPANIC_RS04970.
- H2O + dTMP -> Phosphate + Thymidine in the cytosol. Thymidylate 5'-phosphohydrolase (EC 3.1.3.5, 3.1.3.35), encoded by TPANIC_RS00510 or TPANIC_RS02050.
- H+ + ATP + dTMP -> ADP + dTDP in the cytosol. ATP:dTMP phosphotransferase (EC 2.7.4.12, 2.7.4.9, 2.7.4.13), encoded by TPANIC_RS01735.
- H+ + NADPH + trdox -> NADP + trdrd in the cytosol. NADPH:oxidized-thioredoxin oxidoreductase (EC 1.6.4.5, 1.8.1.9), encoded by TPANIC_RS04030.
- UDP + trdrd -> H2O + dUDP + trdox in the cytosol. 2'-Deoxyuridine 5'-diphosphate:oxidized-thioredoxin 2'-oxidoreductase (EC 1.17.4.1), encoded by TPANIC_RS00260 or TPANIC_RS04975.
- NADP + trdrd -> H+ + NADPH + trdox in the cytosol. NADPH:oxidized-thioredoxin oxidoreductase (EC 1.6.4.5, 1.8.1.9), encoded by TPANIC_RS04030.
- ATP + CDP -> ADP + CTP in the cytosol. ATP:CDP phosphotransferase (EC 2.7.4.6), encoded by TPANIC_RS04985.
- H2O + CTP -> PPi + 2 H+ + CMP in the cytosol. CTP diphosphohydrolase (diphosphate-forming) (EC 3.6.1.8, 3.6.1.65, 3.6.1.-), encoded by TPANIC_RS03860.
- ATP + 2'-Deoxy-5-hydroxymethylcytidine-5'-diphosphate -> ADP + 2'-Deoxy-5-hydroxymethylcytidine-5'-triphosphate in the cytosol. ATP:2'-deoxy-5-hydroxymethylcytidine-5'-diphosphate phosphotransferase (EC 2.7.4.6), encoded by TPANIC_RS04985.
- H+ + ATP + dCMP -> ADP + dCDP in the cytosol. ATP:dCMP phosphotransferase (EC 2.7.4.25, 2.7.4.14), encoded by TPANIC_RS01675 and TPANIC_RS01415.
- H2O + dCMP -> Phosphate + Deoxycytidine in the cytosol. 2'-Deoxycytidine 5'-monophosphate phosphohydrolase (EC 3.1.3.5, 3.1.3.-), encoded by TPANIC_RS00510 or TPANIC_RS02050.
- H+ + H2O + dCMP -> NH3 + dUMP in the cytosol. dCMP aminohydrolase (EC 3.5.4.12), encoded by TPANIC_RS01395.
- CMP + H2O -> Phosphate + Cytidine in the cytosol. Cytidine-5'-monophosphate phosphohydrolase (EC 3.1.3.5, 3.1.3.91), encoded by TPANIC_RS00510 or TPANIC_RS02050.
- ATP + UDP -> ADP + UTP in the cytosol. ATP:UDP phosphotransferase (EC 2.7.4.6), encoded by TPANIC_RS04985.
- H2O + UTP -> PPi + 2 H+ + UMP in the cytosol. Uridine triphosphate pyrophosphohydrolase (EC 3.6.1.19, 3.6.1.8), encoded by TPANIC_RS03860.
- ATP + NH3 + UTP -> 2 H+ + ADP + Phosphate + CTP in the cytosol. UTP:ammonia ligase(ADP-forming) (EC 6.3.4.2), no gene assigned.
- ATP + H2O + L-Glutamine + UTP -> 2 H+ + ADP + Phosphate + L-Glutamate + CTP in the cytosol. UTP:L-glutamine amido-ligase (ADP-forming) (EC 6.3.4.2), no gene assigned.